One subsystem of 1260.177 (emmamglass/PATHGENN), a genome-scale metabolic model of Finegoldia magna: 75 reactions and 77 genes.
The model file names no subsystems; reactions are grouped by the subsystem or pathway that their identifiers have in BiGG, VMH, KEGG or MetaCyc, so a group may be only a fragment of its pathway.
Identifiers like aaxa:NCTC10138_00241 are KEGG genes, often of other species, which seem to stand in for this genome's matching genes.

reaction | equation | compartment | EC | gene rule | PMID
3.6.4.9-RXN | H2O + ATP → ADP + Phosphate + H+ | cytosol | 3.6.1.15, 3.6.1.3, 3.6.1.5 | aaxa:NCTC10138_00241 or dvl:Dvul_0060 or fma:FMG_0399 or cfm:BJL90_02685 or pmuc:ING2E5A_0623 or apv:Apar_0439 or saf:SULAZ_1426 | -
Adenylate Cyclase, Nucleus | ATP → cAMP + PPi + H+ | cytosol | 4.6.1.1 | ter:Tery_3412 or hau:Haur_2161 or len:LEP3755_10520 or spkc:KC8_06955 or arp:NIES39_A07050 or aba:Acid345_2395 or ccx:COCOR_04000 or bof:FQV39_14950 or msl:Msil_1887 or lfs:HFV01_24045 or arp:NIES39_E02730 or lbo:LBWT_16550 or fma:FMG_0704 | -
Adenosine 3',5'-Phosphate 5'-Nucleotidohydrolase, Nucleus | H2O + cAMP → AMP + H+ | cytosol | 3.1.4.17, 3.1.4.53 | eio:H9L01_08020 | -
Guanylate Cyclase, Nucleus | GTP → cGMP + PPi + H+ | cytosol | 4.6.1.1, 4.6.1.2 | ter:Tery_3412 or hau:Haur_2161 or len:LEP3755_10520 or spkc:KC8_06955 or arp:NIES39_A07050 or aba:Acid345_2395 or ccx:COCOR_04000 or bof:FQV39_14950 or msl:Msil_1887 or lfs:HFV01_24045 or arp:NIES39_E02730 or lbo:LBWT_16550 or fma:FMG_0704 | -
1-(5'-Phosphoribosyl)-5-Amino-4-Imidazolecarboxamide:Pyrophosphate Phosphoribosyltransferase | 5-Amino-4-imidazolecarboxyamide + PRPP → AICAR + PPi + H+ | cytosol | 2.4.2.7 | fma:FMG_0397 or syf:Synpcc7942_2454 | -
10-Formyltetrahydrofolate:5'-phosphoribosyl-5-amino-4- | 10-Formyltetrahydrofolate + AICAR ⇌ FAICAR + Tetrahydrofolate | cytosol | 2.1.2.3 | fma:FMG_1360 | -
Phosphoribosylglycinamide Formyltransferase | 10-Formyltetrahydrofolate + GAR ⇌ H+ + Tetrahydrofolate + N-Formyl-GAR | cytosol | 2.1.2.2 | fma:FMG_1361 | -
Phosphoribosylformylglycinamidine Synthase | N-Formyl-GAR + H2O + ATP + L-Glutamine → 5'-Phosphoribosylformylglycinamidine + ADP + Phosphate + L-Glutamate + H+ | cytosol | 6.3.5.3 | fma:FMG_1359 | -
Phosphoribosylformylglycinamidine Cyclo-Ligase | ATP + 5'-Phosphoribosylformylglycinamidine ⇌ AIR + ADP + Phosphate + H+ | cytosol | 6.3.3.1 | clt:CM240_2724 or fma:FMG_0311 | -
IMP 1,2-hydrolase (decyclizing) | FAICAR → H2O + IMP | cytosol | 2.1.2.3, 3.5.4.10 | fma:FMG_1360 | -
IMP dehydrogenase | IMP + H2O + NAD ⇌ NADH + H+ + XMP | cytosol | 1.1.1.205 | tpi:TREPR_0226 or fma:FMG_0309 | -
Gmp Synthetase | ATP + NH3 + XMP → PPi + AMP + 3 H+ + GMP | cytosol | 6.3.4.1, 6.3.5.2 | fma:FMG_0314 | -
5'-AMP nucleotidase | H2O + GMP ⇌ Phosphate + Guanosine | cytosol | 3.1.3.5 | ocn:CUC15_17340 or flu:CHH17_05025 or panc:E2636_11675 or bsm:BSM4216_1279 or gpa:GPA_27650 or nmk:CHR53_23625 or bana:BARAN1_0251 | -
Guanosine ribohydrolase | Guanosine + H2O ⇌ Guanine + beta-D-Ribofuranose | cytosol | 3.2.2.1 | tta:Theth_1215 | -
Diphosphate 5-Phospho-Alpha-D-Ribosyltransferase | Guanine + PRPP → PPi + H+ + GMP | cytosol | 2.4.2.22, 2.4.2.7, 2.4.2.8 | fma:FMG_0397 or syf:Synpcc7942_2454 or fma:FMG_1031 or fma:FMG_0995 or fma:FMG_0806 | -
Guanylate Kinase | ATP + H+ + GMP ⇌ ADP + GDP | cytosol | 2.7.4.8 | fma:FMG_0657 | -
Deoxyguanosine:orthophosphate ribosyltransferase | Guanine + deoxyribose-1-phosphate → Phosphate + Deoxyguanosine | cytosol | 2.4.2.1, 2.4.2.4 | apv:Apar_0977 or fma:FMG_0404 | -
dGTP triphosphohydrolase | H2O + dGTP ⇌ Deoxyguanosine + Triphosphate + H+ | cytosol | 3.1.5.1 | fma:FMG_0825 | -
Purine Nucleoside Phosphorylase | Guanine + Ribose 1-phosphate → Phosphate + Guanosine | cytosol | 2.4.2.1, 2.4.2.15 | apv:Apar_0977 or fma:FMG_0404 | -
Inosinase | Inosine + H2O ⇌ HYXN + beta-D-Ribofuranose | cytosol | 3.2.2.1, 3.2.2.2 | tta:Theth_1215 | -
Inosine:Phosphate Alpha-D-Ribosyltransferase | HYXN + Ribose 1-phosphate → Phosphate + Inosine | cytosol | 2.4.2.1, 2.4.2.15 | apv:Apar_0977 or fma:FMG_0404 | -
5'-AMP nucleotidase | H2O + IMP ⇌ Phosphate + Inosine | cytosol | 3.1.3.5, 3.1.3.99 | ocn:CUC15_17340 or flu:CHH17_05025 or panc:E2636_11675 or bsm:BSM4216_1279 or gpa:GPA_27650 or nmk:CHR53_23625 or bana:BARAN1_0251 | -
Deoxyinosine:orthophosphate ribosyltransferase | HYXN + deoxyribose-1-phosphate → Deoxyinosine + Phosphate | cytosol | 2.4.2.1, 2.4.2.4 | apv:Apar_0977 or fma:FMG_0404 | -
Hypoxanthine:Nad+ Oxidoreductase | H2O + NAD + HYXN ⇌ NADH + H+ + XAN | cytosol | 1.17.1.4 | bsu:BSU32510 or mtho:MOTHE_c19970 | -
RXN0-363 | Xanthosine + H2O ⇌ D-Ribose + XAN | cytosol | 3.2.2.1, 3.2.2.8 | tta:Theth_1215 | -
Xanthosine:Orthophosphate Ribosyltransferase | XAN + Ribose 1-phosphate → Phosphate + Xanthosine | cytosol | 2.4.2.-, 2.4.2.1 | apv:Apar_0977 or fma:FMG_0404 | -
Xanthine Dehydrogenase | H2O + NAD + XAN ⇌ Urate + NADH + H+ | cytosol | 1.1.1.204, 1.17.1.4 | bsu:BSU32510 or mtho:MOTHE_c19970 | -
Urate,Nadh:Oxygen Oxidoreductase (5-Hydroxyisourate Forming) | NADH + O2 + H+ + Urate → 5-Hydroxyisourate + H2O + NAD | cytosol | 1.14.13.113 | kgy:EHF36_08190 | -
Xmp:Pyrophosphate Phosphoribosyltransferase | PRPP + XAN → PPi + H+ + XMP | cytosol | 2.4.2.22, 2.4.2.8 | fma:FMG_1031 or fma:FMG_0995 or fma:FMG_0806 | -
GMP synthase | H2O + ATP + L-Glutamine + XMP → PPi + AMP + L-Glutamate + 3 H+ + GMP | cytosol | 6.3.5.2 | fma:FMG_0314 | -
Xanthosine 5'-Phosphate Phosphohydrolase | H2O + XMP → Phosphate + Xanthosine | cytosol | 3.1.3.5 | ocn:CUC15_17340 or flu:CHH17_05025 or panc:E2636_11675 or bsm:BSM4216_1279 or gpa:GPA_27650 or nmk:CHR53_23625 or bana:BARAN1_0251 | -
Hypoxanthine Phosphoribosyltransferase | PRPP + HYXN → PPi + H+ + IMP | cytosol | 2.4.2.8 | fma:FMG_0995 or fma:FMG_0806 | -
ADENYLOSUCCINATE-SYNTHASE-RXN | GTP + L-Aspartate + IMP → Phosphate + GDP + 2 H+ + Adenylosuccinate | cytosol | 6.3.4.4 | fma:FMG_0136 | -
6-N-(1,2-dicarboxyethyl)AMP AMP-lyase | Adenylosuccinate ⇌ AMP + Fumarate | cytosol | 4.3.2.2 | fma:FMG_1358 | -
6-N-(1,2-Dicarboxyethyl)Amp Amp-Lyase | SAICAR ⇌ Fumarate + AICAR | cytosol | 4.3.2.2 | fma:FMG_1358 | -
N-Ribosyladenine Ribohydrolase | Adenosine + H2O ⇌ Adenine + beta-D-Ribofuranose | cytosol | 3.2.2.1, 3.2.2.7 | tta:Theth_1215 | -
ADENPRIBOSYLTRAN-RXN | PRPP + Adenine → PPi + AMP + H+ | cytosol | 2.4.2.7, 2.4.2.8 | fma:FMG_0397 or syf:Synpcc7942_2454 or fma:FMG_0995 or fma:FMG_0806 | -
Purine Nucleoside Phosphorylase | Phosphate + Adenosine ⇌ Adenine + Ribose 1-phosphate | cytosol | 2.4.2.1 | apv:Apar_0977 or fma:FMG_0404 | -
Deoxyadenosine:orthophosphate ribosyltransferase | Adenine + deoxyribose-1-phosphate → Phosphate + Deoxyadenosine | cytosol | 2.4.2.1 | apv:Apar_0977 or fma:FMG_0404 | -
Amp Phosphoribohydrolase | H2O + AMP ⇌ alpha-D-Ribose 5-phosphate + Adenine | cytosol | 3.2.2.4 | hmar:HVMH_2005 | -
Sulfate Adenylyltransferase | APS + PPi → Sulfate + ATP | cytosol | 2.7.7.4 | ksc:CD178_02331 or gak:X907_0578 or nmv:NITMOv2_0338 or ccm:Ccan_09130 or hhl:Halha_2370 or pmob:HG718_01310 or brk:CWS35_01960 | -
Adenylylsulfate Kinase | ATP + APS ⇌ 3-phosphoadenylylsulfate + ADP + H+ | cytosol | 2.7.1.25 | ksc:CD178_02331 or gak:X907_0578 or mup:A0256_17790 or nmv:NITMOv2_0338 or hhl:Halha_2370 or pmob:HG718_01310 or brk:CWS35_01960 | -
2'-Deoxyguanosine 5'-diphosphate:oxidized-thioredoxin | GDP + trdrd ⇌ dGDP + H2O + trdox | cytosol | 1.17.4.1 | fma:FMG_1236 or fma:FMG_1316 | -
dATP:pyruvate O2-phosphotransferase | Phosphoenolpyruvate + H+ + dGDP ⇌ Pyruvate + dGTP | cytosol | 2.7.1.40 | fma:FMG_1001 | -
GTP:pyruvate 2-O-phosphotransferase | GDP + Phosphoenolpyruvate + H+ ⇌ Pyruvate + GTP | cytosol | 2.7.1.40 | fma:FMG_1001 | -
dATP:pyruvate 2-O-phosphotransferase | Phosphoenolpyruvate + H+ + dADP ⇌ Pyruvate + dATP | cytosol | 2.7.1.40 | fma:FMG_1001 | -
2'-Deoxyadenosine 5'-Triphosphate:Oxydized-Thioredoxin 2'-Oxidoreductase | ATP + trdrd ⇌ H2O + dATP + trdox | cytosol | 1.17.4.2 | cace:CACET_c36640 | -
2'-Deoxyadenosine 5'-diphosphate:oxidized-thioredoxin | ADP + trdrd ⇌ dADP + H2O + trdox | cytosol | 1.17.4.1 | fma:FMG_1236 or fma:FMG_1316 | -
Atp:Damp Phosphotransferase | ATP + H+ + dAMP ⇌ ADP + dADP | cytosol | 2.7.4.11, 2.7.4.3 | fma:FMG_0176 | -
2'-Deoxyguanosine 5'-Triphosphate:Oxydized-Thioredoxin 2'-Oxidoreductase | GTP + trdrd ⇌ H2O + dGTP + trdox | cytosol | 1.17.4.2 | cace:CACET_c36640 | -
2'-Deoxyguanosine 5'-triphosphate diphosphohydrolase | H2O + dGTP → PPi + 2 H+ + dGMP | cytosol | 3.6.1.-, 3.6.1.19 | fma:FMG_0573 | -
2'-Deoxyguanosine 5'-monophosphate phosphohydrolase | dGMP + H2O → Phosphate + Deoxyguanosine | cytosol | 3.1.3.5 | ocn:CUC15_17340 or flu:CHH17_05025 or panc:E2636_11675 or bsm:BSM4216_1279 or gpa:GPA_27650 or nmk:CHR53_23625 or bana:BARAN1_0251 | -
Dgmp Phosphotransferase | ATP + H+ + dGMP ⇌ ADP + dGDP | cytosol | 2.7.4.12, 2.7.4.8 | fma:FMG_0657 | -
Glutamine Ribosylpyrophosphate 5-Phosphate Amidotransferase | H2O + L-Glutamine + PRPP → 5-Phosphoribosylamine + PPi + L-Glutamate + H+ | cytosol | 2.4.2.14 | fma:FMG_1362 | -
Gtp Diphosphokinase | ATP + GTP ⇌ Guanosine 5'-triphosphate,3'-diphosphate + AMP + 2 H+ | cytosol | 2.7.6.5 | bprl:CL2_16690 or fma:FMG_0810 | -
Guanosine-5'-Triphosphate,3'-Diphosphate Pyrophosphatase | H2O + Guanosine 5'-triphosphate,3'-diphosphate → Phosphate + H+ + Guanosine 3',5'-bis(diphosphate) | cytosol | 3.6.1.11, 3.6.1.40 | fma:FMG_0440 | -
Guanosine-3',5'-bis(diphosphate) 3'-pyrophosphohydrolase | Guanosine 3',5'-bis(diphosphate) + H2O → PPi + GDP | cytosol | 3.1.7.2 | fma:FMG_0810 | -
5-carboxyamino-1-(5-phospho-D-ribosyl)imidazole carboxymutase | 5'-Phosphoribosyl-4-carboxy-5-aminoimidazole → 5-phosphoribosyl-5-carboxyaminoimidazole + H+ | cytosol | 5.4.99.18 | fma:FMG_0310 | -
5'-Nucleotidase | H2O + AMP → Phosphate + Adenosine | cytosol | 3.1.3.5 | ocn:CUC15_17340 or flu:CHH17_05025 or panc:E2636_11675 or bsm:BSM4216_1279 or gpa:GPA_27650 or nmk:CHR53_23625 or bana:BARAN1_0251 | -
2'-Deoxyadenosine 5'-monophosphate phosphohydrolase | dAMP + H2O → Deoxyadenosine + Phosphate | cytosol | 3.1.3.5 | ocn:CUC15_17340 or flu:CHH17_05025 or panc:E2636_11675 or bsm:BSM4216_1279 or gpa:GPA_27650 or nmk:CHR53_23625 or bana:BARAN1_0251 | -
Phosphoribosylaminoimidazole-Succinocarboxamide Synthetase | ATP + L-Aspartate + 5'-Phosphoribosyl-4-carboxy-5-aminoimidazole → SAICAR + ADP + Phosphate + 2 H+ | cytosol | 6.3.2.6 | fma:FMG_1363 | -
ATP:carbamate phosphotransferase | ADP + 2 H+ + Carbamoylphosphate → ATP + CO2 + NH3 | cytosol | 2.7.2.2 | fma:FMG_1016 | -
2'-Deoxyinosine-5'-triphosphate pyrophosphohydrolase | dITP + H2O → dIMP + PPi + 2 H+ | cytosol | 3.6.1.-, 3.6.1.19 | fma:FMG_0573 | -
XTP pyrophosphohydrolase | XTP + H2O → PPi + 2 H+ + XMP | cytosol | 3.6.1.-, 3.6.1.19, 3.6.1.66 | fma:FMG_0573 | -
GTP diphosphohydrolase (diphosphate-forming) | H2O + GTP → PPi + 2 H+ + GMP | cytosol | 3.6.1.19, 3.6.1.8 | fma:FMG_0573 | -
Inosine 5'-triphosphate pyrophosphohydrolase | H2O + ITP → PPi + 2 H+ + IMP | cytosol | 3.6.1.-, 3.6.1.19, 3.6.1.8 | fma:FMG_0573 | -
Adenylokinase | ATP + AMP + H+ ⇌ 2 ADP | cytosol | 2.7.4.3 | fma:FMG_0176 | -
APS:ATP adenylyltransferase | ATP + APS → Sulfate + H+ + AppppA | cytosol | 2.7.7.53 | apb:SAR116_1362 | -
P1,P4-Bis(5'-Adenosyl)-Tetraphosphate Adenylohydrolase | AppppA + H2O ⇌ ATP + AMP + H+ | cytosol | 3.6.1.17, 3.6.1.61 | bts:Btus_1250 | -
ADP:ATP adenylyltransferase | ATP + ADP → Phosphate + H+ + AppppA | cytosol | 2.7.7.53 | apb:SAR116_1362 | -
Adp-Ribose Pyrophosphatase | ADPribose + H2O → AMP + 2 H+ + ribose-5-phosphate | cytosol | 3.6.1.-, 3.6.1.13, 3.6.1.21 | bkw:BkAM31D_06240 or fma:FMG_0836 | -
2',3'-Cyclic GMP 3'-nucleotidohydrolase | 2',3'-Cyclic GMP + H2O ⇌ Gp + H+ | cytosol | 3.1.4.16 | nmk:CHR53_23625 | -
3'-nucleotidase (GMP) | H2O + Gp → Phosphate + Guanosine | cytosol | 3.1.3.6 | nmk:CHR53_23625 | -
2',3'-Cyclic AMP 3'-nucleotidohydrolase | 2',3'-Cyclic AMP + H2O ⇌ 3'-AMP + H+ | cytosol | 3.1.4.16 | nmk:CHR53_23625 | -
3'-Adenosine monophosphate phosphohydrolase | H2O + 3'-AMP → Phosphate + Adenosine | cytosol | 3.1.3.6 | nmk:CHR53_23625 | -

Genes: fma:FMG_0314, aaxa:NCTC10138_00241, dvl:Dvul_0060, fma:FMG_0399, cfm:BJL90_02685, pmuc:ING2E5A_0623, apv:Apar_0439, saf:SULAZ_1426, ter:Tery_3412, hau:Haur_2161, len:LEP3755_10520, spkc:KC8_06955, arp:NIES39_A07050, aba:Acid345_2395, ccx:COCOR_04000, bof:FQV39_14950, msl:Msil_1887, lfs:HFV01_24045, arp:NIES39_E02730, lbo:LBWT_16550, fma:FMG_0704, fma:FMG_0397, syf:Synpcc7942_2454, fma:FMG_0995, fma:FMG_0806, fma:FMG_1031, bts:Btus_1250, ksc:CD178_02331, gak:X907_0578, nmv:NITMOv2_0338, ccm:Ccan_09130, hhl:Halha_2370, pmob:HG718_01310, brk:CWS35_01960, mup:A0256_17790, fma:FMG_1359, fma:FMG_1236, fma:FMG_1316, fma:FMG_1362, clt:CM240_2724, fma:FMG_0311, fma:FMG_0825, bprl:CL2_16690, fma:FMG_0810, tpi:TREPR_0226, fma:FMG_0309, fma:FMG_0310, tta:Theth_1215, ocn:CUC15_17340, flu:CHH17_05025, panc:E2636_11675, bsm:BSM4216_1279, gpa:GPA_27650, nmk:CHR53_23625, bana:BARAN1_0251, apv:Apar_0977, fma:FMG_0404, fma:FMG_1360, fma:FMG_1363, fma:FMG_1358, fma:FMG_1016, fma:FMG_0573, fma:FMG_0440, fma:FMG_1001, fma:FMG_0657, bsu:BSU32510, mtho:MOTHE_c19970, fma:FMG_0176, fma:FMG_1361, apb:SAR116_1362, hmar:HVMH_2005, cace:CACET_c36640, fma:FMG_0136, eio:H9L01_08020, bkw:BkAM31D_06240, fma:FMG_0836, kgy:EHF36_08190

Subsystem: Purine metabolism